AGORA2 Salmonella enterica subsp enterica serovar Hadar str 2011K 0112, a genome-scale metabolic model of Salmonella enterica subsp enterica serovar Hadar str 2011K 0112: subsystems with one or two reactions

Polycyclic aromatic hydrocarbon degradation
- 1-Hydroxy-2-naphthoate + 2 H+ + NADH + O2 → 1,2-Naphthalenediol + CO2 + H2O + NAD+ in the cytosol. Salicylate hydroxylase (EC 1.14.13.1), encoded by WP_000150113.1.
- H+ + NADH + O2 + Salicylic acid, o-Hydroxybenzoic acid → Catechol + CO2 + H2O + NAD+ in the cytosol. salicylate,NADH:oxygen oxidoreductase (1-hydroxylating, decarboxylating) (EC 1.14.13.1), encoded by WP_000150113.1.

Chlorocyclohexane and chlorobenzene degradation
- 2-Chloro-cis,cis-muconate + H+ ⇌ Hydrochloric Acid + trans-4-Carboxymethylenebut-2-en-4-olide in the cytosol. 2-chloro-2,5-dihydro-5-oxofuran-2-acetate lyase (decyclizing), encoded by WP_001129708.1.
- 2-Chloro-2,5-dihydro-5-oxofuran-2-acetate ⇌ 3-Chloro-cis,cis-muconate + H+ in the cytosol. (2R)-2-chloro-2,5-dihydro-5-oxofuran-2-acetate lyase (ring-opening), encoded by WP_001129708.1.

Toluene degradation
- (Hydroxymethylphenyl)succinyl-CoA + NAD+ ⇌ Benzoylsuccinyl-CoA + H+ + NADH in the cytosol. (3S)-3-Hydroxyacyl-CoA:NAD+ oxidoreductase, encoded by B388_RS0115330 or B388_RS0119490.
- 4-Methylmuconolactone ⇌ 3-Methylmuconolactone in the cytosol. 4-Carboxymethyl-4-methylbut-2-en-1,4-olide methylmutase, encoded by WP_000098736.1.

Carbon fixation pathways in prokaryotes
- 3-hydroxypropanoyl-CoA(4-) ⇌ H2O + acryloyl-CoA(4-) in the cytosol. 3-Hydroxypropionyl-CoA hydro-lyase, encoded by (B388_RS0119490 or B388_RS0115330) or (B388_RS0112615 or WP_001069113.1).

alpha-Linolenic acid metabolism
- 8-[(1R,2R)-3-Oxo-2-{(Z)-pent-2-enyl}cyclopentyl]octanoate + NADP+ ⇌ 9(S),13(S)-12-Oxo-PDA + H+ + NADPH in the cytosol. 8-[(1R,2R)-3-oxo-2-{(Z)-pent-2-enyl}cyclopentyl]octanoate:NADP+ 4-oxidoreductase, encoded by WP_000814348.1.

Glycine, serine and threonine metabolism
- 2-Aminobut-2-enoate + H2O ⇌ 2-Oxobutanoate + Ammonium in the cytosol. 2-Aminobut-2-enoate aminohydrolase (spontaneous), encoded by B388_RS0112970.

Phosphonate and phosphinate metabolism
- (2-Aminoethyl)phosphonate + Pyruvate → L-alanine + Phosphonoacetaldehyde in the cytosol. 2 aminoethylphosphonate pyruvate transaminase (EC 2.6.1.37), encoded by B388_RS0104045.

Ether lipid metabolism
- Acyl coenzyme A + 1-Alkenylglycerophosphocholine ⇌ Choline plasmalogen + CoA + H+ in the cytosol. Acyl-CoA:1-O-alk-1-enyl-glycero-3-phosphocholine 2-O-acyltransferase, encoded by WP_001213798.1.

Atrazine degradation
- Biuret + H2O ⇌ Allophanate + Ammonium in the cytosol. biuret amidohydrolase, encoded by B388_RS0121100 or WP_000114987.1.
- Biuret + H2O + H+ ⇌ CO2 + Ammonium + Urea in the cytosol. Biuret amidohydrolase, encoded by B388_RS0121100 or WP_000114987.1.

Transport, extracellular
- Benzamide [extracellular space] ⇌ Benzamide [periplasm]. Benzamide diffusion extracellular to periplasm, no gene assigned.

Benzoate degradation
- cis-1,2-dihydroxycyclohexa-3,5-diene-1-carboxylate + NAD+ → Catechol + CO2 + H+ + NADH in the cytosol. 1,2-dihydrodihydroxybenzoate dehydrogenase (EC 1.3.1.25), encoded by WP_001112171.1.
- 4-Carboxy-2-hydroxymuconate semialdehyde + H2O ⇌ 4-Carboxy-2-oxo-4-pentenoate + Formate + H+ in the cytosol. 4-Carboxy-2-hydroxymuconate semialdehyde Hydrolase, encoded by B388_RS0113360.

C5-branched dibasic acid metabolism
- (3S)-Citryl-CoA ⇌ Acetyl-CoA + H+ + Oxaloacetate in the cytosol. (3S)-citryl-CoA oxaloacetate-lyase (acetyl-CoA-forming), encoded by WP_000478656.1 or B388_RS0108955.

Oxidative phosphorylation
- 2 Ferrocytochrome C + Hydrogen peroxide + 2 H+ → 2 Ferricytochrome c + 2 H2O in the cytosol. Cytochrome c peroxidase (EC 1.11.1.5), encoded by WP_000724469.1.
- H2O + Diphosphate → H+ + 2 phosphate in the cytosol. Inorganic Diphosphatase (EC 3.6.1.1), encoded by (WP_000055079.1 or B388_RS0102220) or WP_001231950.1.

Biosynthesis of siderophore group nonribosomal peptides
- H2O + Isochorismate → 2,3-Dihydro-2,3-dihydroxybenzoate + Pyruvate in the cytosol. isochorismatase (EC 3.3.2.1), encoded by B388_RS0104865 or (WP_001351729.1 or WP_001007166.1).
- 2,3-Dihydro-2,3-dihydroxybenzoate + NAD+ ⇌ 2,3-Dihydroxybenzoate + H+ + NADH in the cytosol. 2,3-dihydro-2,3-dihydroxybenzoate dehydrogenase (EC 1.3.1.28), encoded by B388_RS0104870.

Nicotine degradation
- 2,6-Dihydroxypseudooxynicotine + H2O ⇌ 2,6-Dihydroxypyridine + 4-Methylaminobutyrate + H+ in the cytosol. 2,6-dihydroxypseudooxynicotine hydrolase, encoded by B388_RS0113360.
- 2,3-Dimethylmalate ⇌ Propionate + Pyruvate in the cytosol. 2,3-Dimethylmalate pyruvate-lyase, encoded by WP_000640013.1.

tRNA Charging
- L-Glutamyl-tRNA(Glu) + H+ + NADPH → L-Glutamate 1-semialdehyde + NADP+ + tRNA (Glu) in the cytosol. glutamyl-tRNA reductase (EC 1.2.1.70), encoded by B388_RS0116885 or WP_000173208.1.
- ATP + L-glutamate + tRNA (Glu) → AMP + L-Glutamyl-tRNA(Glu) + Diphosphate in the cytosol. Glutamyl-tRNA synthetase (EC 6.1.1.17), encoded by B388_RS0115470.

Inorganic ion metabolism
- Mercury + NADP+ ⇌ H+ + Hg2+ + NADPH in the cytosol. Hg:NADP+ oxidoreductase, encoded by B388_RS0113485.

Xylene degradation
- 2-Hydroxy-6-oxo-7-methylocta-2,4-dienoate + H2O ⇌ H+ + Isobutyrate, 2-Methylpropanoate + 2-Oxopent-4-enoate in the cytosol. 2-Hydroxy-6-oxo-7-methylocta-2,4-dienoate acylhydrolase, encoded by B388_RS0113360.
- Acetate + H+ + 2-Oxopent-4-enoate ⇌ 2-Hydroxy-6-oxo-hept-2,4-dienoate + H2O in the cytosol. 2-hydroxymuconic semi-aldehyde (m-xylene), encoded by B388_RS0113360.

Arachidonic acid metabolism
- 5(S)-HPETE(1-) + 2 Reduced glutathione → 5(S)-HETE + Oxidized glutathione + H2O in the cytosol. Glutathione Peroxidase (EC 1.11.1.9), encoded by B388_RS0108160 or WP_001181565.1.

Histone phosphorylation
- Protein serine ⇌ [Protein]-D-serine in the cytosol. [Protein]-L-serine epimerase, encoded by B388_RS0115490 or WP_000201806.1.
- ATP + Protein histidine → ADP + H+ + Protein N-pros-phosphohistidine in the cytosol. ATP:protein-L-histidine N(pi)-phosphotransferase, encoded by WP_000095689.1 or B388_RS0115065 or B388_RS0107190.

Limonene and pinene degradation
- cis-2-Methyl-5-isopropylhexa-2,5-dienal + H2O + NAD+ ⇌ cis-2-Methyl-5-isopropylhexa-2,5-dienoic acid + 2 H+ + NADH in the cytosol. cis-2-Methyl-5-isopropylhexa-2,5-dienal dehydrogenase, encoded by WP_001289141.1 or B388_RS0114450 or WP_000799940.1.
- H2O + NAD+ + trans-2-Methyl-5-isopropylhexa-2,5-dienal ⇌ 2 H+ + NADH + trans-2-Methyl-5-isopropylhexa-2,5-dienoic acid in the cytosol. trans-2-Methyl-5-isopropylhexa-2,5-dienal dehydrogenase, encoded by B388_RS0114450 or WP_001289141.1 or WP_000799940.1.

Alkaloid synthesis
- N-methylputrescinium(2+) + O2 → 1-methylpyrrolinium + Hydrogen peroxide + Ammonium in the cytosol. N-Methylputrescine:Oxygen Oxidoreductase (Deaminating) (EC 1.4.3.6), encoded by WP_001094307.1.

Chloroalkane and chloroalkene degradation
- 3-oxopropanoate ⇌ H2O + Propynoate in the cytosol. 3-Oxopropanoate hydro-lyase, encoded by WP_000157764.1.

D-Arginine and D-ornithine metabolism
- Ornithine ⇌ D-ornithinium(1+) in the cytosol. Ornithine racemase, encoded by B388_RS0115330 or B388_RS0119490.

Oxalate metabolism
- ATP + CoA + H+ + oxalate(2-) ⇌ AMP + oxalyl-CoA + Diphosphate in the cytosol. Oxalate:CoA ligase (AMP-forming) (EC 6.2.1.8), encoded by B388_RS0113390 or WP_000153656.1.

Cyanoamino acid metabolism
- (Z)-Phenylacetaldehyde oxime ⇌ Benzyl cyanide + H2O in the cytosol. (Z)-phenylacetaldehyde-oxime hydro-lyase, encoded by B388_RS0117010 or B388_RS0119980.

Aminophosphonate metabolism
- H2O + Phosphonoacetaldehyde → Acetaldehyde + phosphate in the cytosol. phosphonoacetaldehyde hydrolase (EC 3.11.1.1), encoded by B388_RS0104050 or WP_001535488.1.

CoA catabolism
- H2O + pantetheine → cysteaminium + (R)-Pantothenate in the cytosol. (R)-Pantetheine Amidohydrolase (EC 3.5.1.92), encoded by WP_000368439.1 or B388_RS0108320.
- N-[(R)-pantothenoyl]-L-cysteinate + ATP ⇌ N-((R)-4-Phosphopantothenoyl)-L-cysteine + ADP + H+ in the cytosol. ATP:Pantothenate 4-Phosphotransferase (EC 2.7.1.33), encoded by B388_RS0122145.

Lipoate metabolism
- ATP + Lipoate ⇌ lipoyl-AMP(1-) + Diphosphate in the cytosol. RE1944 (EC 2.3.1.65), encoded by B388_RS0101405 or B388_RS0101400.

Phosphatidylinositol phosphate metabolism
- H2O + 1-phosphatidyl-1D-myo-inositol 3-phosphate(3-) ⇌ 1-phosphatidyl-1D-myo-inositol(1-) + phosphate in the cytosol. RE3270C, encoded by WP_000106856.1.

Carbon fixation in photosynthetic organisms
- H2O + Sedoheptulose 1,7-bisphosphate → phosphate + Sedoheptulose 7-phosphate in the cytosol. Sedoheptulose 1,7-bisphosphate 1-phosphohydrolase, encoded by B388_RS0113590.

Isoquinoline alkaloid biosynthesis
- S-Adenosyl-L-methionine + Phospholipid olefinic fatty acid ⇌ S-Adenosyl-L-homocysteine + H+ + Phospholipid methylene fatty acid in the cytosol. S-Adenosyl-L-methionine:unsaturated-phospholipid methyltransferase, encoded by B388_RS0119550.

Bile acid synthesis
- NAD+ + 5beta-cholestane-3alpha,7alpha,26-triol ⇌ H+ + NADH + 3alpha,7alpha-dihydroxy-5beta-cholestan-26-al in the cytosol. Alcohol Dehydrogenase Bile Acid Biosynthesis, encoded by WP_000152563.1 or B388_RS0109760 or B388_RS0101855 or WP_000864928.1 or WP_000645183.1 or B388_RS0110710.